KBase model GCF_001677275.1: D-Glutamine and D-glutamate metabolism
Organism: Vibrio breoganii
3 reactions and 3 genes.
The model file names no subsystems; reactions are grouped by the subsystem or pathway that their identifiers have in BiGG, VMH, KEGG or MetaCyc, so a group may be only a fragment of its pathway.

1. UDP-N-acetylmuramate:L-alanine ligase (ADP-forming), EC 6.3.2.8
   ATP + L-Alanine + UDP-MurNAc => ADP + Phosphate + H+ + UDP-N-acetylmuramoyl-L-alanine  (cytosol)
   Genes: A6E01_RS02095

2. UDP-N-acetylmuramoyl-L-alanine:D-glutamate ligase(ADP-forming), EC 6.3.2.9
   ATP + D-Glutamate + UDP-N-acetylmuramoyl-L-alanine => ADP + Phosphate + H+ + UDP-N-acetylmuramoyl-L-alanyl-D-glutamate  (cytosol)
   Genes: A6E01_RS02080

3. glutamate racemase, EC 5.1.1.3
   L-Glutamate <=> D-Glutamate  (cytosol)
   Genes: A6E01_RS12565

Genes: A6E01_RS02095, A6E01_RS02080, A6E01_RS12565